Valine, leucine and isoleucine degradation in Slackia heliotrinireducens DSM 20476
Subsystem of KBase model GCF_000023885.1, a genome-scale metabolic model of Slackia heliotrinireducens DSM 20476. It holds 6 reactions and 2 genes.
The model file names no subsystems; reactions are grouped by the subsystem or pathway that their identifiers have in BiGG, VMH, KEGG or MetaCyc, so a group may be only a fragment of its pathway.

- NAD + 2-methyl-3-hydroxy-butyryl-CoA ⇌ NADH + H+ + 2-Methylacetoacetyl-CoA in the cytosol. (2S,3S)-3-hydroxy-2-methylbutanoyl-CoA:NAD+ oxidoreductase (EC 1.1.1.178, 1.1.1.35), encoded by SHEL_RS01295.
- 2-Oxoglutarate + L-Isoleucine ⇌ L-Glutamate + 3MOP in the cytosol. L-Isoleucine:2-oxoglutarate aminotransferase (EC 2.6.1.42), encoded by SHEL_RS06350.
- 2-Oxoglutarate + L-Valine ⇌ L-Glutamate + 3-Methyl-2-oxobutanoate in the cytosol. L-Valine:2-oxoglutarate aminotransferase (EC 2.6.1.42, 2.6.1.6), encoded by SHEL_RS06350.
- 2-Oxoglutarate + L-Leucine ⇌ L-Glutamate + 4MOP in the cytosol. L-Leucine:2-oxoglutarate aminotransferase (EC 2.6.1.42, 2.6.1.6, 2.6.1.67), encoded by SHEL_RS06350.
- Acetyl-CoA + Propionyl-CoA → CoA + 2-Methylacetoacetyl-CoA in the cytosol. acetyl-CoA:propanoyl-CoA 2-C-acetyltransferase (EC 2.3.1.16, 2.3.1.9), no gene assigned.
- 2-methyl-3-hydroxy-butyryl-CoA → H2O + Tiglyl-CoA in the cytosol. (2S,3S)-3-Hydroxy-2-methylbutanoyl-CoA hydro-liase (EC 4.2.1.17), no gene assigned.